One subsystem of miBC2022_Anaerocaecibacter_muris_CLA_AA_M11-draft (thh32/MiMiC2), a genome-scale metabolic model of an organism or community that the file does not name: 3 reactions and 1 gene.

1. ATP:pantothenate 4'-phosphotransferase, EC 2.7.1.33
   ATP + Pantetheine → H+ + ADP + Phosphopantetheine  (cytosol)
   Genes: NODE_2_length_399085_cov_448.486211_255970_256734
   KEGG R02971; MetaNetX MNXR95885

2. ATP:pantothenate 4'-phosphotransferase, EC 2.7.1.33
   ATP + N-Pantothenoylcysteine → H+ + ADP + (R)-4'-Phosphopantothenoyl-L-cysteine  (cytosol)
   Genes: NODE_2_length_399085_cov_448.486211_255970_256734
   KEGG R04391; MetaNetX MNXR95866

3. ATP:pantothenate 4'-phosphotransferase, EC 2.7.1.33
   ATP + PAN → H+ + ADP + 4-phosphopantothenate  (cytosol)
   Genes: NODE_2_length_399085_cov_448.486211_255970_256734
   KEGG R03018; MetaNetX MNXR103050

Subsystem: phosphopantothenate biosynthesis II